EMBL GEMs Staphylococcus aureus subsp aureus NCTC 8325: Pentose phosphate pathway
Organism: Staphylococcus aureus subsp aureus NCTC 8325
8 reactions and 7 genes.
The model file names no subsystems; reactions are grouped by the subsystem or pathway that their identifiers have in BiGG, VMH, KEGG or MetaCyc, so a group may be only a fragment of its pathway.

1. Glucose 6-phosphate dehydrogenase (G6PDH2r), EC 1.1.1.49
   D-Glucose 6-phosphate + NADP+ <-> 6-phospho-D-glucono-1,5-lactone + H+ + NADPH  (cytosol)
   Genes: YP_500114.1

2. 6-phosphogluconolactonase (PGL), EC 3.1.1.31
   6-phospho-D-glucono-1,5-lactone + H2O -> 6-Phospho-D-gluconate + H+  (cytosol)
   Genes: YP_500633.1

3. Phosphogluconate dehydrogenase (GND), EC 1.1.1.44
   6-Phospho-D-gluconate + NADP+ -> CO2 + NADPH + D-Ribulose 5-phosphate  (cytosol)
   Genes: YP_500120.1

4. Ribulose 5-phosphate 3-epimerase (RPE), EC 5.1.3.1
   D-Ribulose 5-phosphate <-> D-Xylulose 5-phosphate  (cytosol)
   Genes: YP_499728.1

5. Transketolase (TKT1), EC 2.2.1.1
   Alpha-D-Ribose 5-phosphate + D-Xylulose 5-phosphate <-> Glyceraldehyde 3-phosphate + Sedoheptulose 7-phosphate  (cytosol)
   Genes: YP_499866.1

6. Transaldolase (TALA), EC 2.2.1.2
   Glyceraldehyde 3-phosphate + Sedoheptulose 7-phosphate <-> D-Erythrose 4-phosphate + D-Fructose 6-phosphate  (cytosol)
   Genes: YP_500402.1

7. Transketolase (TKT2), EC 2.2.1.1
   D-Erythrose 4-phosphate + D-Xylulose 5-phosphate <-> D-Fructose 6-phosphate + Glyceraldehyde 3-phosphate  (cytosol)
   Genes: YP_499866.1

8. Ribose-5-phosphate isomerase (RPI), EC 5.3.1.6
   Alpha-D-Ribose 5-phosphate <-> D-Ribulose 5-phosphate  (cytosol)
   Genes: YP_501073.1

Genes: YP_500114.1, YP_500120.1, YP_500633.1, YP_499728.1, YP_501073.1, YP_500402.1, YP_499866.1